Arginine and proline metabolism in Escherichia coli 2853500
Subsystem of AGORA2 Escherichia coli 2853500, a genome-scale metabolic model of Escherichia coli 2853500, version 2.01. It holds 44 reactions and 66 genes.

- 1-Pyrroline-4-hydroxy-2-carboxylate + H2O + H+ ⇌ 2,5-Dioxopentanoate + Ammonium in the cytosol. 1-Pyrroline-4-hydroxy-2-carboxylate aminohydrolase (decyclizing) (EC 3.5.4.22), encoded by EC2853500_RS20605.
- 5-Deoxyadenosine + H2O → 5-deoxyribose + Adenine in the cytosol. 5-deoxyadenosine nuclosidase, no gene assigned.
- trans-Aconitate + S-Adenosyl-L-methionine → E-3-carboxy-2-pentenedioate 6-methyl ester + S-Adenosyl-L-homocysteine in the cytosol. Trans-aconitate methyltransferase (EC 2.1.1.144), encoded by EC2853500_RS15995 or WP_001286566.1.
- S-Adenosyl-L-methionine + [Myeline basic protein] L-arginine ⇌ S-Adenosyl-L-homocysteine + H+ + [Myeline basic protein] N(omega)-methyl-L-arginine in the cytosol. S-Adenosyl-L-methionine:[myelin-basic-protein]-arginine N-omega methyltransferase, encoded by WP_000096015.1.
- N(2)-acetyl-L-ornithine + 2-Oxoglutarate ⇌ 2-acetamido-5-oxopentanoate + L-glutamate in the cytosol. acetylornithine transaminase (EC 2.6.1.11), encoded by 1116020.3.4604_7.peg.
- ATP + L-glutamate → ADP + L-Glutamate 5-phosphate in the cytosol. glutamate 5-kinase (EC 2.7.2.11), encoded by 1116020.3.482.peg.
- L-Glutamate 5-phosphate + H+ + NADPH ⇌ L-Glutamate 5-semialdehyde + NADP+ + phosphate in the cytosol. Glutamate-5-semialdehyde dehydrogenase, reversible (EC 1.2.1.41), encoded by 1116020.3.483.peg.
- N(2)-acetyl-L-ornithine + L-glutamate ⇌ N-acetyl-L-glutamate(2-) + Ornithine in the cytosol. ornithine transacetylase (EC 2.3.1.35), encoded by 1116020.3.4603_17.peg.
- N-acetyl-L-glutamate(2-) + ATP → N-acetyl-L-gamma-glutamyl phosphate(3-) + ADP in the cytosol. acetylglutamate kinase (EC 2.7.2.8), encoded by (EC2853500_RS02220 or WP_001712968.1) or (WP_001712968.1 or EC2853500_RS02220).
- 4-Aminobutanoate + L-arginine ⇌ 4-Guanidinobutanoate + Ornithine in the cytosol. L-Arginine:glycine amidinotransferase, encoded by WP_001389213.1 or EC2853500_RS02280 or EC2853500_RS18080 or EC2853500_RS22560.
- 4-Guanidinobutanoate + H2O ⇌ 4-Aminobutanoate + Urea in the cytosol. 4-Guanidinobutanoate amidinohydrolase, encoded by WP_001299008.1 or EC2853500_RS20970.
- S-Adenosyl-L-methionine + H+ → S-Adenosylmethioninamine + CO2 in the cytosol. Adenosylmethionine Decarboxylase (EC 4.1.1.50), encoded by EC2853500_RS22035.
- Allophanate + H2O + 3 H+ → 2 CO2 + 2 Ammonium in the cytosol. allophanate hydrolase (EC 3.5.1.54), encoded by EC2853500_RS18845 and EC2853500_RS18840.
- 4-Guanidinobutanamide + H2O → 4-Guanidinobutanoate + Ammonium in the cytosol. amidase (EC 3.5.1.4), encoded by EC2853500_RS21390.
- H2O + 2-Phenylacetamide → Ammonium + phenylacetate in the cytosol. amidase (EC 3.5.1.4), encoded by EC2853500_RS21390.
- Acetamide + H2O → Acetate + Ammonium in the cytosol. amidase (EC 3.5.1.4), encoded by EC2853500_RS21390.
- Acrylamide + H2O → acrylate + Ammonium in the cytosol. amidase (EC 3.5.1.4), encoded by EC2853500_RS21390.
- L-arginine + H+ → agmatinium(2+) + CO2 in the cytosol. arginine decarboxylase (EC 4.1.1.19), encoded by EC2853500_RS01510 or EC2853500_RS06865 or (WP_000978647.1 or WP_001295380.1).
- agmatinium(2+) + H2O → Putrescine + Urea in the cytosol. agmatinase (EC 3.5.3.11), encoded by EC2853500_RS06875 or WP_000105566.1.
- Putrescine + Spermidine ⇌ trimethylenediaminium + Homospermidine in the cytosol. Spermidine:putrescine 4-aminobutyltransferase, encoded by WP_001356125.1 or EC2853500_RS02320.
- 2 Putrescine ⇌ Homospermidine + Ammonium in the cytosol. Putrescine:putrescine 4-aminobutyltransferase (ammonia-forming), encoded by EC2853500_RS02320 or WP_001356125.1.
- 2-Oxoglutarate + Putrescine → 4-Aminobutanal + L-glutamate in the cytosol. Putrescine Transaminase (EC 2.6.1.29), encoded by EC2853500_RS06275 or WP_001709298.1.
- L-arginine ⇌ D-arginine in the cytosol. Arginine racemase, encoded by EC2853500_RS02750 or EC2853500_RS10145.
- L-arginine + Succinyl-CoA → CoA + H+ + N2-Succinyl-L-arginine in the cytosol. Arginine succinyltransferase (EC 2.3.1.109), encoded by EC2853500_RS13885 or WP_001712747.1.
- 2 H2O + 2 H+ + N2-Succinyl-L-arginine → CO2 + 2 Ammonium + N2-Succinyl-L-ornithine in the cytosol. Succinylarginine dihydrolase (EC 2.6.1.69), encoded by EC2853500_RS13875 or WP_000995012.1.
- 2-Oxoglutarate + N2-Succinyl-L-ornithine → L-glutamate + N2-Succinyl-L-glutamate 5-semialdehyde in the cytosol. Succinylornithine transaminase (EC 2.6.1.81), encoded by EC2853500_RS13890.
- H2O + NAD+ + N2-Succinyl-L-glutamate 5-semialdehyde → 2 H+ + NADH + N2-Succinyl-L-glutamate in the cytosol. Succinylglutamic semialdehyde dehydrogenase (EC 1.2.1.71), encoded by EC2853500_RS13880.
- H2O + N2-Succinyl-L-glutamate → L-glutamate + Succinate in the cytosol. Succinylglutamate desuccinylase (EC 3.5.1.96), encoded by (WP_001387969.1 or EC2853500_RS13870) or (EC2853500_RS13870 or WP_001387969.1).
- ATP + CO2 + Ammonium → ADP + Carbamoyl phosphate + 2 H+ in the cytosol. Carbamate kinase, encoded by WP_000855388.1 or WP_000661649.1 or EC2853500_RS20070 or EC2853500_RS21055.
- N(2)-acetyl-L-ornithine + Carbamoyl phosphate → N-Acetyl-L-citrulline + phosphate in the cytosol. N-acetylornithine carbamoyltransferase (EC 2.1.3.9), encoded by WP_000087280.1 or WP_000098614.1 or EC2853500_RS06920 or EC2853500_RS09435.
- creatinine + H2O + H+ ⇌ N-Methylhydantoin + Ammonium in the cytosol. Creatinine iminohydrolase, encoded by EC2853500_RS14780 or WP_001176295.1.
- 2-Oxoglutarate + erythro-4-hydroxy-L-glutamate(1-) → 4-hydroxy-2-oxoglutarate(2-) + L-glutamate in the cytosol. L-Erythro-4-Hydroxyglutamate:2-Oxoglutarate Aminotransferase (EC 2.6.1.1), encoded by EC2853500_RS17520 or WP_000462687.1.
- 4-hydroxy-2-oxoglutarate(2-) ⇌ glyoxylate + Pyruvate in the cytosol. 2-dehydro-3-deoxy-phosphogluconate aldolase (EC 4.1.2.14), encoded by (EC2853500_RS02450 and (EC2853500_RS06910 or EC2853500_RS02450)) or (EC2853500_RS06910 or EC2853500_RS02450).
- gamma-glutamyl-gamma-butyraldehyde + H2O + NADP+ ⇌ gamma-glutamyl-gamma aminobutyric acid + 2 H+ + NADPH in the cytosol. gamma-glutamyl-gamma aminobutyric acid dehydrogenase (EC 1.2.1.-), encoded by EC2853500_RS14660 or (WP_000799956.1 or WP_001289162.1 or EC2853500_RS04795).
- gamma-glutamyl-gamma-butyraldehyde + H2O + NAD+ ⇌ gamma-glutamyl-gamma aminobutyric acid + 2 H+ + NADH in the cytosol. Gamma-glutamyl-gamma aminobutyric acid dehydrogenase, NAD (EC 1.2.1.-), encoded by EC2853500_RS14660 or (WP_001289162.1 or WP_000799956.1 or EC2853500_RS04795).
- 5-Methylthioadenosine + H2O → 5-Methylthio-D-ribose + Adenine in the cytosol. methylthioadenosine nucleosidase (EC 3.2.2.16), encoded by EC2853500_RS21850 and EC2853500_RS21850.
- NADP+ + L-proline ⇌ 1-Pyrroline-5-carboxylate + 2 H+ + NADPH in the cytosol. L-ProlineNADP+ 5-oxidoreductase (EC 1.5.1.2), encoded by WP_001295331.1 or EC2853500_RS20730.
- NAD+ + L-proline → 1-Pyrroline-5-carboxylate + 2 H+ + NADH in the cytosol. L-ProlineNAD+ 5-Oxidoreductase (EC 1.5.1.2, 1.5.99.8), encoded by WP_001295331.1 or EC2853500_RS20730.
- FAD + L-proline → 1-Pyrroline-5-carboxylate + FADH2 + H+ in the cytosol. Proline Dehydrogenase (EC 1.5.-.-, 1.5.99.8), encoded by EC2853500_RS17095.
- trans-4-hydroxy-L-proline + FAD ⇌ L-1-Pyrroline-3-hydroxy-5-carboxylate + FADH2 + H+ in the cytosol. Proline dehydrogenase (trans-4-Hydroxy-L-proline) (EC 1.5.99.8), encoded by EC2853500_RS17095.
- Glutathionylspermidine + H2O → Reduced glutathione + Spermidine in the cytosol. Glutathionylspermidine amidase (EC 3.5.1.78), encoded by EC2853500_RS11695.
- ATP + Reduced glutathione + Spermidine → ADP + Glutathionylspermidine + H+ + phosphate in the cytosol. Glutathionylspermidine synthetase (EC 6.3.1.8), encoded by WP_001390906.1 or EC2853500_RS11695.
- Acetyl-CoA + Spermidine → N(1)-acetylspermidinium(2+) + CoA + H+ in the cytosol. Spermidine acetyltransferase (EC 2.3.1.57), encoded by EC2853500_RS15650 or WP_001138584.1.
- Acetyl-CoA + Spermidine → CoA + H+ + N(8)-acetylspermidinium(2+) in the cytosol. Spermidine acetyltransferase (N8) (EC 2.3.1.57, 2.6.1.29), encoded by EC2853500_RS15650 or WP_001138584.1.